One subsystem of EMBL GEMs Varibaculum cambriense DSM 15806, a genome-scale metabolic model of Varibaculum cambriense DSM 15806: 32 reactions and 9 genes.
The model file names no subsystems; reactions are grouped by the subsystem or pathway that their identifiers have in BiGG, VMH, KEGG or MetaCyc, so a group may be only a fragment of its pathway.

1. 2-acyl-glycerophospho-ethanolamine acyltransferase (n-C12:0)
   2-Acyl-sn-glycero-3-phosphoethanolamine (n-C12:0) + ATP + Dodecanoate (n-C12:0) → AMP + Phosphatidylethanolamine (didodecanoyl, n-C12:0) + Diphosphate  (cytosol)

2. 2-acyl-glycerophospho-ethanolamine acyltransferase (n-C14:0)
   2-Acyl-sn-glycero-3-phosphoethanolamine (n-C14:0) + ATP + Tetradecanoate (n-C14:0) → AMP + Phosphatidylethanolamine (ditetradecanoyl, n-C14:0) + Diphosphate  (cytosol)

3. 2-acyl-glycerophospho-ethanolamine acyltransferase (n-C14:1)
   2-Acyl-sn-glycero-3-phosphoethanolamine (n-C14:1) + ATP + Tetradecenoate (n-C14:1) → AMP + Phosphatidylethanolamine (ditetradec-7-enoyl, n-C14:1) + Diphosphate  (cytosol)

4. 2-acyl-glycerophospho-ethanolamine acyltransferase (n-C16:1)
   2-Acyl-sn-glycero-3-phosphoethanolamine (n-C16:1) + ATP + Hexadecenoate (n-C16:1) → AMP + Phosphatidylethanolamine (dihexadec-9enoyl, n-C16:1) + Diphosphate  (cytosol)

5. 2-acyl-glycerophospho-ethanolamine acyltransferase (n-C18:0), EC 2.3.1.40
   2-Acyl-sn-glycero-3-phosphoethanolamine (n-C18:0) + ATP + Octadecanoate (n-C18:0) → AMP + Phosphatidylethanolamine (dioctadecanoyl, n-C18:0) + Diphosphate  (cytosol)

6. 2-acyl-glycerophospho-ethanolamine acyltransferase (n-C18:1)
   2-Acyl-sn-glycero-3-phosphoethanolamine (n-C18:1) + ATP + Octadecenoate (n-C18:1) → AMP + Phosphatidylethanolamine (dioctadec-11-enoyl, n-C18:1) + Diphosphate  (cytosol)

7. 2-acyl-glycerophospho-glycerol acyltransferase (n-C12:0)
   2-Acyl-sn-glycero-3-phosphoglycerol (n-C12:0) + ATP + Dodecanoate (n-C12:0) → AMP + Phosphatidylglycerol (didodecanoyl, n-C12:0) + Diphosphate  (cytosol)

8. 2-acyl-glycerophospho-glycerol acyltransferase (n-C14:0)
   2-Acyl-sn-glycero-3-phosphoglycerol (n-C14:0) + ATP + Tetradecanoate (n-C14:0) → AMP + Phosphatidylglycerol (ditetradecanoyl, n-C14:0) + Diphosphate  (cytosol)

9. 2-acyl-glycerophospho-glycerol acyltransferase (n-C14:1)
   2-Acyl-sn-glycero-3-phosphoglycerol (n-C14:1) + ATP + Tetradecenoate (n-C14:1) → AMP + Phosphatidylglycerol (ditetradec-7-enoyl, n-C14:1) + Diphosphate  (cytosol)

10. Diacylglycerol kinase (n-C16:0), EC 2.7.1.107
   1,2-Diacyl-sn-glycerol (dihexadecanoyl, n-C16:0) + ATP → ADP + H+ + 1,2-dihexadecanoyl-sn-glycerol 3-phosphate  (cytosol)

11. CDP-diacylglycerol synthetase (n-C16:0), EC 2.7.7.41
   CTP + H+ + 1,2-dihexadecanoyl-sn-glycerol 3-phosphate → CDP-1,2-dihexadecanoylglycerol + Diphosphate  (cytosol)
   Genes: WP_027723480.1

12. CDPPT160
   CDP-1,2-dihexadecanoylglycerol + Myo-Inositol → CMP + H+ + Phosphatidyl 1D myo inositol  (cytosol)
   Genes: pgsA

13. Phosphatidylserine syntase (n-C16:0), EC 2.7.8.8
   CDP-1,2-dihexadecanoylglycerol + L-Serine → CMP + H+ + Phosphatidylserine (dihexadecanoyl, n-C16:0)  (cytosol)

14. Phosphatidylserine decarboxylase (n-C16:0), EC 4.1.1.65
   H+ + Phosphatidylserine (dihexadecanoyl, n-C16:0) → CO2 + Phosphatidylethanolamine (dihexadecanoyl, n-C16:0)  (cytosol)

15. Lysophospholipase L2 (2-acylglycerophosphoethanolamine, n-C16:0), EC 3.1.1.5
   2-Acyl-sn-glycero-3-phosphoethanolamine (n-C16:0) + H2O → Sn-Glycero-3-phosphoethanolamine + H+ + Hexadecanoate (n-C16:0)  (cytosol)

16. Glycerophosphodiester phosphodiesterase (Glycerophosphoethanolamine), EC 3.1.4.46
   Sn-Glycero-3-phosphoethanolamine + H2O → Ethanolamine + Glycerol 3-phosphate + H+  (cytosol)
   Genes: F605_RS10350 or WP_027723544.1

17. Glycerol-3-phosphate acyltransferase (C16:0), EC 2.3.1.15
   Glycerol 3-phosphate + Palmitoyl-ACP (n-C16:0ACP) → 1-hexadecanoyl-sn-glycerol 3-phosphate + Acyl carrier protein  (cytosol)

18. 1-hexadecanoyl-sn-glycerol 3-phosphate O-acyltransferase (n-C16:0), EC 2.3.1.51
   1-hexadecanoyl-sn-glycerol 3-phosphate + Palmitoyl-ACP (n-C16:0ACP) → Acyl carrier protein + 1,2-dihexadecanoyl-sn-glycerol 3-phosphate  (cytosol)
   Genes: F605_RS0100815 or F605_RS10515

19. Glycerol-3-phosphate dehydrogenase (NAD), EC 1.1.1.94
   Glycerol 3-phosphate + NAD+ ⇌ Dihydroxyacetone phosphate + H+ + NADH  (cytosol)
   Genes: F605_RS0107545 or F605_RS0108300 or F605_RS0100625

20. Phospholipase A1 (phosphatidylethanolamine, n-C12:0) (periplasm)
   H2O + Phosphatidylethanolamine (didodecanoyl, n-C12:0) → 2-Acyl-sn-glycero-3-phosphoethanolamine (n-C12:0) + Dodecanoate (n-C12:0) + H+  (periplasm)

21. Phospholipase A1 (phosphatidylethanolamine, n-C14:0) (periplasm)
   H2O + Phosphatidylethanolamine (ditetradecanoyl, n-C14:0) → 2-Acyl-sn-glycero-3-phosphoethanolamine (n-C14:0) + H+ + Tetradecanoate (n-C14:0)  (periplasm)

22. Phospholipase A1 (phosphatidylethanolamine, n-C14:1) (periplasm)
   H2O + Phosphatidylethanolamine (ditetradec-7-enoyl, n-C14:1) → 2-Acyl-sn-glycero-3-phosphoethanolamine (n-C14:1) + H+ + Tetradecenoate (n-C14:1)  (periplasm)

23. Phospholipase A1 (phosphatidylethanolamine, n-C16:0) (periplasm), EC 3.1.1.32
   H2O + Phosphatidylethanolamine (dihexadecanoyl, n-C16:0) → 2-Acyl-sn-glycero-3-phosphoethanolamine (n-C16:0) + H+ + Hexadecanoate (n-C16:0)  (periplasm)

24. Phospholipase A1 (phosphatidylethanolamine, n-C16:1) (periplasm)
   H2O + Phosphatidylethanolamine (dihexadec-9enoyl, n-C16:1) → 2-Acyl-sn-glycero-3-phosphoethanolamine (n-C16:1) + H+ + Hexadecenoate (n-C16:1)  (periplasm)

25. Phospholipase A1 (phosphatidylethanolamine, n-C18:0) (periplasm), EC 3.1.1.32
   H2O + Phosphatidylethanolamine (dioctadecanoyl, n-C18:0) → 2-Acyl-sn-glycero-3-phosphoethanolamine (n-C18:0) + H+ + Octadecanoate (n-C18:0)  (periplasm)

26. Phospholipase A1 (phosphatidylethanolamine, n-C18:1) (periplasm)
   H2O + Phosphatidylethanolamine (dioctadec-11-enoyl, n-C18:1) → 2-Acyl-sn-glycero-3-phosphoethanolamine (n-C18:1) + H+ + Octadecenoate (n-C18:1)  (periplasm)

27. Phospholipase A1 (phosphatidylglycerol, n-C12:0) (periplasm)
   H2O + Phosphatidylglycerol (didodecanoyl, n-C12:0) → 2-Acyl-sn-glycero-3-phosphoglycerol (n-C12:0) + Dodecanoate (n-C12:0) + H+  (periplasm)

28. Phospholipase A1 (phosphatidylglycerol, n-C14:0) (periplasm)
   H2O + Phosphatidylglycerol (ditetradecanoyl, n-C14:0) → 2-Acyl-sn-glycero-3-phosphoglycerol (n-C14:0) + H+ + Tetradecanoate (n-C14:0)  (periplasm)

29. Phospholipase A1 (phosphatidylglycerol, n-C14:1) (periplasm)
   H2O + Phosphatidylglycerol (ditetradec-7-enoyl, n-C14:1) → 2-Acyl-sn-glycero-3-phosphoglycerol (n-C14:1) + H+ + Tetradecenoate (n-C14:1)  (periplasm)

30. Phospholipase A2 (phosphatidate, n-C16:0) (periplasm), EC 3.1.1.4
   H2O + 1,2-dihexadecanoyl-sn-glycerol 3-phosphate → 1-hexadecanoyl-sn-glycerol 3-phosphate + H+ + Hexadecanoate (n-C16:0)  (periplasm)

31. Lysophospholipase L1 (2-acylglycerophosphotidate, n-C16:0) (periplasm), EC 3.1.1.5
   1-hexadecanoyl-sn-glycerol 3-phosphate + H2O → Glycerol 3-phosphate + H+ + Hexadecanoate (n-C16:0)  (periplasm)

32. Sulfite reductase
   5 H+ + 3 NADH + Sulfite → 3 H2O + Hydrogen sulfide + 3 NAD+  (cytosol)

Genes: F605_RS0100815, F605_RS10515, pgsA, WP_027723480.1, F605_RS0107545, F605_RS0108300, F605_RS0100625, F605_RS10350, WP_027723544.1

Subsystem: Glycerophospholipid metabolism